Alternate Carbon Metabolism in an organism or community that the file does not name
Subsystem of Result_Y_pestis_iPC815 (ankueken/SCC), a genome-scale metabolic model of an organism or community that the file does not name. It holds 22 reactions and 13 genes.

- D-Glucosamine 6-phosphate + H2O -> Ammonium + D-Fructose 6-phosphate in the cytosol. glucosamine-6-phosphate deaminase (EC 3.5.99.6), encoded by YPO2627.
- Dihydroxyacetone phosphate + Nicotinamide adenine dinucleotide phosphate - reduced + H+ -> Glycerol 3-phosphate + Nicotinamide adenine dinucleotide phosphate in the cytosol. glycerol-3-phosphate dehydrogenase (NADP) (EC 1.1.1.94), encoded by YPO0068.
- Lactose + H2O -> D-Glucose + D-Galactose in the periplasm. b-galactosidase (EC 3.2.1.108, 3.2.1.23), encoded by YPO0616.
- D-Glucose 1-phosphate -> D-Glucose 6-phosphate in the cytosol. phosphoglucomutase (EC 5.4.2.2, 5.4.2.5, 5.4.2.8), encoded by YPO2686.
- D-Glucose 6-phosphate -> D-Glucose 1-phosphate in the cytosol. phosphoglucomutase (EC 5.4.2.2, 5.4.2.5, 5.4.2.8), encoded by YPO2686.
- UDPgalactose + D-Glucose 1-phosphate -> UDPglucose + alpha-D-Galactose 1-phosphate in the cytosol. UDPglucose--hexose-1-phosphate uridylyltransferase (EC 2.7.7.12), encoded by YPO1138.
- ADP + alpha-D-Galactose 1-phosphate + H+ -> ATP + D-Galactose in the cytosol. galactokinase (EC 2.7.1.6), encoded by YPO1137.
- ATP + D-Galactose -> ADP + alpha-D-Galactose 1-phosphate + H+ in the cytosol. galactokinase (EC 2.7.1.6), encoded by YPO1137.
- UDPglucose + alpha-D-Galactose 1-phosphate -> UDPgalactose + D-Glucose 1-phosphate in the cytosol. UDPglucose--hexose-1-phosphate uridylyltransferase (EC 2.7.7.12), encoded by YPO1138.
- UDPgalactose -> UDPglucose in the cytosol. UDPglucose 4-epimerase (EC 5.1.3.2), encoded by YPO1139.
- UDPglucose -> UDPgalactose in the cytosol. UDPglucose 4-epimerase (EC 5.1.3.2), encoded by YPO1139.
- 2-Deoxy-D-ribose 1-phosphate -> 2-Deoxy-D-ribose 5-phosphate in the cytosol. phosphopentomutase 2 (deoxyribose) (EC 5.4.2.7), encoded by YPO0439.
- 2-Deoxy-D-ribose 5-phosphate -> 2-Deoxy-D-ribose 1-phosphate in the cytosol. phosphopentomutase 2 (deoxyribose) (EC 5.4.2.7), encoded by YPO0439.
- 2-Deoxy-D-ribose 5-phosphate -> glyceraldehyde 3-phosphate + acetaldehyde in the cytosol. deoxyribose-phosphate aldolase (EC 4.1.2.4), encoded by YPO0436.
- alpha-D-Ribose 1-phosphate -> alpha-D-Ribose 5-phosphate in the cytosol. phosphopentomutase (EC 5.4.2, 5.4.2.2, 5.4.2.7), encoded by YPO0439.
- alpha-D-Ribose 5-phosphate -> alpha-D-Ribose 1-phosphate in the cytosol. phosphopentomutase (EC 5.4.2, 5.4.2.2, 5.4.2.7), encoded by YPO0439.
- ATP + D-Fructose -> ADP + D-Fructose 6-phosphate + H+ in the cytosol. hexokinase (D-fructose:ATP) (EC 2.7.1.1, 2.7.1.4), encoded by YPO3211.
- D-Glyceraldehyde + Nicotinamide adenine dinucleotide - reduced + H+ -> Glycerol + Nicotinamide adenine dinucleotide in the cytosol. alcohol dehydrogenase (glycerol) (EC 1.1.1.21, 1.1.1.72), encoded by YPO1502.
- Glycerol + Nicotinamide adenine dinucleotide -> D-Glyceraldehyde + Nicotinamide adenine dinucleotide - reduced + H+ in the cytosol. alcohol dehydrogenase (glycerol) (EC 1.1.1.21, 1.1.1.72), encoded by YPO1502.
- Glycerol + ATP -> Glycerol 3-phosphate + ADP + H+ in the cytosol. glycerol kinase (EC 2.7.1.30), encoded by YPO3312.
- D-Glucose -> D-Fructose in the cytosol. xylose isomerase (EC 5.3.1.5), encoded by YPO4038.
- D-Fructose -> D-Glucose in the cytosol. xylose isomerase (EC 5.3.1.5), encoded by YPO4038.